Biosynthesis of nucleotide sugars - Staphylococcus aureus subsp. aureus ECT-R 2 (MSSA)
KEGG pathway suc01250
Organism: Staphylococcus aureus subsp. aureus ECT-R 2 (MSSA) (Prokaryotes > Bacteria > Bacilli > Staphylococcus)
The steps and any description are KEGG's general ones. This genome's genes are matched to them by orthology.
Class: Pathway map

[UDP-MurNAc biosynthesis, Fru-6P => UDP-MurNAc (module M00995, complete in this genome)]
1) D-Fructose 6-phosphate => D-Glucosamine 6-phosphate. L-Glutamine + D-Fructose 6-phosphate <=> L-Glutamate + D-Glucosamine 6-phosphate (R00768, EC 2.6.1.16). Catalysed by glutamine---fructose-6-phosphate transaminase (isomerizing): glmS (ECTR2_2008).
2) D-Glucosamine 6-phosphate => alpha-D-Glucosamine 1-phosphate. alpha-D-Glucosamine 1-phosphate <=> D-Glucosamine 6-phosphate (R02060, EC 5.4.2.10). Catalysed by phosphoglucosamine mutase: glmM (ECTR2_2014).
3) alpha-D-Glucosamine 1-phosphate => N-Acetyl-alpha-D-glucosamine 1-phosphate. Acetyl-CoA + alpha-D-Glucosamine 1-phosphate <=> CoA + N-Acetyl-alpha-D-glucosamine 1-phosphate (R05332, EC 2.3.1.157). Catalysed by bifunctional UDP-N-acetylglucosamine pyrophosphorylase / glucosamine-1-phosphate N-acetyltransferase: glmU (ECTR2_439).
4) N-Acetyl-alpha-D-glucosamine 1-phosphate => UDP-N-acetyl-alpha-D-glucosamine. UTP + N-Acetyl-alpha-D-glucosamine 1-phosphate <=> Diphosphate + UDP-N-acetyl-alpha-D-glucosamine (R00416, EC 2.7.7.23). Catalysed by bifunctional UDP-N-acetylglucosamine pyrophosphorylase / glucosamine-1-phosphate N-acetyltransferase: glmU.
5) UDP-N-acetyl-alpha-D-glucosamine => UDP-N-acetyl-3-(1-carboxyvinyl)-D-glucosamine. Phosphoenolpyruvate + UDP-N-acetyl-alpha-D-glucosamine <=> UDP-N-acetyl-3-(1-carboxyvinyl)-D-glucosamine + Orthophosphate (R00660, EC 2.5.1.7). Catalysed by UDP-N-acetylglucosamine 1-carboxyvinyltransferase: murA (ECTR2_1956), murA (ECTR2_1980).
6) UDP-N-acetyl-3-(1-carboxyvinyl)-D-glucosamine => UDP-N-acetylmuramate. UDP-N-acetylmuramate + NAD+ <=> UDP-N-acetyl-3-(1-carboxyvinyl)-D-glucosamine + NADH + H+ (R03191, EC 1.3.1.98). Catalysed by UDP-N-acetylmuramate dehydrogenase: murB (ECTR2_688). Alternatively: UDP-N-acetylmuramate + NADP+ <=> UDP-N-acetyl-3-(1-carboxyvinyl)-D-glucosamine + NADPH + H+ (R03192, EC 1.3.1.98). Catalysed by UDP-N-acetylmuramate dehydrogenase: murB.

[UDP-L-FucNAc biosynthesis, UDP-GlcNAc => UDP-L-FucNAc (module M00923, complete in this genome)]
1) UDP-N-acetyl-alpha-D-glucosamine => UDP-2-acetamido-2,6-dideoxy-beta-L-arabino-hexos-4-ulose. UDP-N-acetyl-alpha-D-glucosamine <=> UDP-2-acetamido-2,6-dideoxy-beta-L-arabino-hexos-4-ulose + H2O (R09697, EC 4.2.1.115). Catalysed by UDP-N-acetylglucosamine 4,6-dehydratase: ECTR2_110.
2) UDP-2-acetamido-2,6-dideoxy-beta-L-arabino-hexos-4-ulose <=> UDP-2-acetamido-2,6-dideoxy-beta-L-lyxo-4-hexulose (R12553, EC 1.1.1.367). Catalysed by UDP-2-acetamido-2,6-beta-L-arabino-hexul-4-ose reductase: ECTR2_111.
3) UDP-2-acetamido-2,6-dideoxy-beta-L-lyxo-4-hexulose => UDP-2-acetamido-2,6-dideoxy-beta-L-talose. UDP-2-acetamido-2,6-dideoxy-beta-L-lyxo-4-hexulose + NADPH + H+ <=> UDP-2-acetamido-2,6-dideoxy-beta-L-talose + NADP+ (R12552, EC 1.1.1.367). Catalysed by UDP-2-acetamido-2,6-beta-L-arabino-hexul-4-ose reductase: ECTR2_111.
4) UDP-2-acetamido-2,6-dideoxy-beta-L-talose <=> UDP-N-acetyl-beta-L-fucosamine (R10676, EC 5.1.3.28). Catalysed by UDP-N-acetyl-L-fucosamine synthase: ECTR2_112.

[UDP-Glc biosynthesis, Glc => UDP-Glc (module M00549, complete in this genome)]
1) alpha-D-Glucose => alpha-D-Glucose 6-phosphate. ATP + alpha-D-Glucose <=> ADP + alpha-D-Glucose 6-phosphate (R01786, EC 2.7.1.2). Catalysed by glucokinase: ECTR2_1398.
2) alpha-D-Glucose 6-phosphate => D-Glucose 1-phosphate. D-Glucose 1-phosphate <=> alpha-D-Glucose 6-phosphate (R00959, EC 5.4.2.2). Catalysed by phosphoglucomutase: ECTR2_2347.
3) D-Glucose 1-phosphate => UDP-glucose. UTP + D-Glucose 1-phosphate <=> Diphosphate + UDP-glucose (R00289, EC 2.7.7.9). Catalysed by UTP--glucose-1-phosphate uridylyltransferase: galU (ECTR2_2353).

[UDP-ManNAcA biosynthesis, UDP-GlcNAc => UDP-ManNAcA (module M01014, complete in this genome)]
1) UDP-N-acetyl-alpha-D-glucosamine <=> UDP-N-acetyl-D-mannosamine (R00420, EC 5.1.3.14). Catalysed by UDP-N-acetylglucosamine 2-epimerase (non-hydrolysing): ECTR2_128, ECTR2_1967.
2) UDP-N-acetyl-D-mannosamine => UDP-N-acetyl-D-mannosaminouronate. UDP-N-acetyl-D-mannosamine + 2 NAD+ + H2O <=> UDP-N-acetyl-D-mannosaminouronate + 2 NADH + 2 H+ (R03317, EC 1.1.1.336). Catalysed by UDP-N-acetyl-D-mannosaminuronic acid dehydrogenase: ECTR2_120.

[Further reactions]
- UDP-N-acetyl-alpha-D-glucosamine => UDP-2-acetamido-4-dehydro-2,6-dideoxyglucose. UDP-N-acetyl-alpha-D-glucosamine <=> UDP-2-acetamido-4-dehydro-2,6-dideoxyglucose + H2O (R10266, EC 4.2.1.135). Catalysed by UDP-N-acetylglucosamine 4,6-dehydratase: ECTR2_109.
- D-Fructose 6-phosphate <=> D-Mannose 6-phosphate. D-Mannose 6-phosphate <=> D-Fructose 6-phosphate (R00772, EC 5.3.1.8). Catalysed by mannose-6-phosphate isomerase: manA (ECTR2_1999), manA (ECTR2_2496).
- UDP-glucose <=> UDP-alpha-D-galactose (R00291, EC 5.1.3.2). Catalysed by UDP-glucose 4-epimerase: ECTR2_84.
- alpha-D-Glucose 6-phosphate <=> D-Fructose 6-phosphate (R13199, EC 5.3.1.9). Catalysed by glucose-6-phosphate isomerase: ECTR2_818.
- D-Fructose => D-Fructose 6-phosphate. ATP + D-Fructose <=> ADP + D-Fructose 6-phosphate (R00760, EC 2.7.1.4). Catalysed by fructokinase: ECTR2_1891.

[Modules complete in this genome]
- UDP-Glc biosynthesis, Glc => UDP-Glc (M00549)
- UDP-L-FucNAc biosynthesis, UDP-GlcNAc => UDP-L-FucNAc (M00923)
- UDP-GlcNAc biosynthesis, prokaryotes, Fru-6P => UDP-GlcNAc (M00909)
- UDP-MurNAc biosynthesis, Fru-6P => UDP-MurNAc (M00995)
- UDP-ManNAcA biosynthesis, UDP-GlcNAc => UDP-ManNAcA (M01014)
